One subsystem of Path2Models BMID000000140328, a genome-scale metabolic model of Tropheryma whipplei (strain Twist): 4 reactions and 4 genes.
The model assigns no subsystems; reactions are grouped by the KEGG pathway of their KEGG reaction, so a group may be only a fragment of its pathway. Arrows are two-way because the pipeline did not curate directions.

reaction | equation | compartment | EC | gene rule | PMID
6-phospho-D-gluconate:NADP+ 2-oxidoreductase (decarboxylating) | CO(2) + D-ribulose 5-phosphate(2-) + NADPH <=> 6-phosphonatooxy-D-gluconate + NADP(+) | intracellular | 1.1.1.-, 1.1.1.44 | TWT492 | -
D-glucose-6-phosphate:NADP+ 1-oxidoreductase | H(+) + 6-O-phosphono-D-glucono-1,5-lactone + NADPH <=> NADP(+) + beta-D-glucose 6-phosphate(2-) | intracellular | 1.1.1.49 | TWT343 | -
R04951 | H2O + R-S-Cysteinylglycine <=> S-alkyl-L-cysteine + glycine | intracellular | 3.4.11.1, 3.4.11.2, 3.4.11.23, 3.4.13.- | TWT399 or TWT501 | -
L-cysteinylglycine dipeptidase | H2O + L-cysteinylglycine <=> glycine + L-cysteine zwitterion | intracellular | 3.4.11.1, 3.4.11.2, 3.4.11.23, 3.4.13.-, 3.4.13.18, 3.4.13.3 | TWT399 or TWT501 | -

Subsystem: Glutathione metabolism